SRR9222178.asm1 (Gibbons-Lab/2021_microbiome_course_data): Carbohydrates and related molecules
Organism: an organism or community that the file does not name
4 reactions and 4 genes.
The model file names no subsystems; reactions are grouped by the subsystem or pathway that their identifiers have in BiGG, VMH, KEGG or MetaCyc, so a group may be only a fragment of its pathway.

1. Arabinose reductase (ARABRr), EC 1.1.1.2, 1.1.1.21
   L-Arabinose + H+ + NADPH ⇌ L Arabinitol + NADP+  (cytosol)
   Genes: k141_189_50

2. FORAMD, EC 3.5.1.49
   Formamide + H2O → Formate + Ammonium  (cytosol)
   Genes: k141_62_6

3. Inositol catabolic reactions  lumped (INSCR)
   2-Inosose + ATP → ADP + Dihydroxyacetone phosphate + 2 H+ + Malonate semialdehyde  (cytosol)
   Genes: k141_52_1

4. B phosphoglucomutase (PGMT_B), EC 5.4.2.6
   Beta D glucose 6 phosphate ⇌ Beta D Glucose 1 phosphate  (cytosol)
   Genes: k141_182_138